SRR9222356.asm1 (Gibbons-Lab/2021_microbiome_course_data): Cofactor and Prosthetic Group Metabolism
Organism: an organism or community that the file does not name
20 reactions and 24 genes.
The model file names no subsystems; reactions are grouped by the subsystem or pathway that their identifiers have in BiGG, VMH, KEGG or MetaCyc, so a group may be only a fragment of its pathway.

1. 4-(cytidine 5'-diphospho)-2-C-methyl-D-erythritol kinase (CDPMEK_1)
   4-(cytidine 5'-diphospho)-2-C-methyl-D-erythritol + ATP => 2-phospho-4-(cytidine 5'-diphospho)-2-C-methyl-D-erythritol + ADP + H+  (cytosol)
   Genes: k79_58_56

2. Dephospho-CoA kinase (DPCOAK_1)
   ATP + Dephospho-CoA => ADP + Coenzyme A + H+  (cytosol)
   Genes: k79_75_57

3. GTP cyclohydrolase II (GTPCII_1)
   GTP + 3 H2O => 2 5 Diamino 6 hydroxy 4 5 phosphoribosylamino pyrimidine + Formate + 2 H+ + Diphosphate  (cytosol)

4. ATP:GTP 3'-diphosphotransferase (GTPDPK_1), EC 2.7.6.5
   ATP + GTP => AMP + Guanosine 3'-diphosphate 5'-triphosphate + H+  (cytosol)
   Genes: k79_65_91 or k79_76_68
   Rhea 22088, 22089; KEGG R00429; MetaNetX MNXR100457

5. 6-hydroxymethyl-dihydropterin pyrophosphokinase (HPPK2_1)
   6-hydroxymethyl dihydropterin + ATP => 6-hydroxymethyl-dihydropterin pyrophosphate + AMP + H+  (cytosol)
   Genes: k79_48_28

6. NAD kinase (NADK_1)
   ATP + Nicotinamide adenine dinucleotide => ADP + Nicotinamide adenine dinucleotide phosphate + H+  (cytosol)
   Genes: k79_76_69

7. Nicotinamide ribonucleotide phosphohydrolase (NMNHYD_1)
   H2O + NMN => Phosphate + N Ribosylnicotinamide  (cytosol)
   Genes: k79_7_10

8. Purine-nucleoside phosphorylase (PNP_1)
   Phosphate + N Ribosylnicotinamide <=> Nicotinamide + Alpha-D-Ribose 1-phosphate + H+  (cytosol)
   Genes: k79_65_61

9. Nucleotide phosphatase (NP1_1)
   Nicotinate D-ribonucleoside + Phosphate <=> Nicotinate + Alpha-D-Ribose 1-phosphate + H+  (cytosol)
   Genes: k79_65_61

10. Phosphopantothenate-cysteine ligase (PPNCL2_1)
   D-4'-Phosphopantothenate + CTP + L-Cysteine => N-((R)-4-Phosphopantothenoyl)-L-cysteine + CMP + Diphosphate + H+  (cytosol)
   Genes: k79_57_10

11. Pyridoxal kinase (PYDXK_1)
   ATP + Pyridoxal => ADP + Pyridoxal 5'-phosphate + H+  (cytosol)
   Genes: k79_121_23

12. Riboflavin kinase (RBFK_1)
   ATP + Riboflavin C17H20N4O6 => ADP + FMN C17H19N4O9P + H+  (cytosol)
   Genes: k79_63_43

13. FMN adenylyltransferase (FMNAT_1)
   ATP + FMN C17H19N4O9P + H+ => Flavin adenine dinucleotide oxidized + Diphosphate  (cytosol)
   Genes: k79_63_43

14. Riboflavin synthase (RBFSa_1)
   4-(1-D-Ribitylamino)-5-aminouracil + 3,4-dihydroxy-2-butanone 4-phosphate => 6,7-Dimethyl-8-(1-D-ribityl)lumazine + 2 H2O + Phosphate  (cytosol)

15. Staphyloferrin A Mediated Iron Acquisition (SMIA1)
   Fe2+ + Staphyloferrin A <=> Iron bound extracellular staphyloferrin A  (extracellular space)
   Genes: k79_55_88 and k79_55_90 and k79_55_91

16. Staphyloferrin B Mediated Iron Acquisition (SMIB1)
   Fe2+ + Staphyloferrin B <=> Iron bound extracellular staphyloferrin B  (extracellular space)
   Genes: k79_55_88 and k79_55_90 and k79_55_91

17. Superoxide dismutase (SPODM_1)
   2 Superoxide anion + 2 H+ => Hydrogen peroxide + O2  (cytosol)
   Genes: k79_67_91

18. Hydrogen peroxide reductase (thioredoxin) (THIORDXi), EC 1.11.1.15, 1.11.1.16
   Hydrogen peroxide + Reduced thioredoxin => 2 H2O + Oxidized thioredoxin  (cytosol)
   Genes: k79_119_166 or k79_25_40 or k79_41_1 or k79_67_30 or k79_95_9 or (k79_119_166 and k79_18_77) or (k79_119_166 and k79_41_1) or (k79_119_166 and k79_67_30) or (k79_18_77 and k79_95_9) or (k79_31_19 and k79_41_1) or (k79_41_1 and k79_67_30) or (k79_41_1 and k79_95_9) or (k79_119_166 and k79_25_40 and k79_67_30) or (k79_119_166 and k79_31_19 and k79_41_1) or (k79_119_166 and k79_41_1 and k79_67_30)
   MetaNetX MNXR104815

19. Thiazole phosphate synthesis (THZPSN_1)
   ATP + L-Cysteine + 1-deoxy-D-xylulose 5-phosphate + L-Tyrosine => 4-Hydroxy-benzyl alcohol + 4-Methyl-5-(2-phosphoethyl)-thiazole + L-Alanine + AMP + CO2 + H2O + Diphosphate + H+  (cytosol)
   Genes: k79_74_34

20. Uroporphyrinogen methyltransferase (UPP3MT_3)
   2 S-Adenosyl-L-methionine + Uroporphyrinogen III => 2 S-Adenosyl-L-homocysteine + Dihydrosirohydrochlorin + H+  (cytosol)
   Genes: k79_67_5